One subsystem of GCF_001422865 (apachecolab/GEM-Generation-Pipeline), a genome-scale metabolic model of an organism or community that the file does not name: 6 reactions and 4 genes.
The model file names no subsystems; reactions are grouped by the subsystem or pathway that their identifiers have in BiGG, VMH, KEGG or MetaCyc, so a group may be only a fragment of its pathway.

reaction | equation | compartment | EC | gene rule | PMID
3-oxoadipate enol-lactone hydrolase | 5-Oxo-4,5-dihydrofuran-2-acetate + H2O → 3-Oxoadipate + H+ | cytosol | 3.1.1.24 | WP_055964416.1 or WP_056573428.1 | -
3-oxoadipate CoA-transferase | 3-Oxoadipate + Succinyl-CoA → 3-Oxoadipyl-CoA + Succinate | cytosol | 2.8.3.6 | - | -
VanillinNAD oxidoreductase | H2O + Nicotinamide adenine dinucleotide + Vanillin → 2 H+ + Nicotinamide adenine dinucleotide - reduced + Vanillate | cytosol | 1.2.1.67 | WP_200914405.1 | -
Vanillateoxygen oxidoreductase  demethylating | H+ + Nicotinamide adenine dinucleotide - reduced + O2 + Vanillate → 3,4-Dihydroxybenzoate + Formaldehyde + H2O + Nicotinamide adenine dinucleotide | cytosol | 1.14.13.82 | WP_200914562.1 | -
Protocatechuate 3 4 dioxygenase | 3,4-Dihydroxybenzoate + O2 → Cis,cis-Butadiene-1,2,4-tricarboxylate + 2 H+ | cytosol | 1.13.11.3 | - | -
3 carboxy cis cis muconate cycloisomerase | Cis,cis-Butadiene-1,2,4-tricarboxylate + H+ → 4-Carboxymuconolactone | cytosol | 5.5.1.2 | - | -

Genes: WP_055964416.1, WP_056573428.1, WP_200914405.1, WP_200914562.1

Subsystem: Aromatic Compounds Degradation, B Ketoadipate pathway